A KEGG organism pathway
Organism: Tenacibaculum todarodis (Prokaryotes > Bacteria > Bacteroidota > Tenacibaculum)
Projected from a reference pathway through KEGG orthologs, so not all of it need apply to this organism.
Only part of this genome's gene assignments is listed here.

Reaction sequence 1:
Step 1: D-Fructose 6-phosphate + D-Glyceraldehyde 3-phosphate <=> D-Erythrose 4-phosphate + D-Xylulose 5-phosphate (R01067, EC 2.2.1.1). Catalysed by transketolase: LPB136_03890, LPB136_04110.
Step 2: D-Erythrose 4-phosphate + D-Fructose 6-phosphate <=> Sedoheptulose 7-phosphate + D-Glyceraldehyde 3-phosphate. Sedoheptulose 7-phosphate + D-Glyceraldehyde 3-phosphate <=> D-Erythrose 4-phosphate + D-Fructose 6-phosphate (R08575, EC 2.2.1.2). Catalysed by transaldolase: LPB136_02280.
Step 3: Sedoheptulose 7-phosphate + D-Glyceraldehyde 3-phosphate <=> D-Ribose 5-phosphate + D-Xylulose 5-phosphate (R01641, EC 2.2.1.1). Catalysed by transketolase: LPB136_03890, LPB136_04110.
Step 4: D-Xylulose 5-phosphate <=> D-Ribulose 5-phosphate. D-Ribulose 5-phosphate <=> D-Xylulose 5-phosphate (R01529, EC 5.1.3.1). Catalysed by ribulose-phosphate 3-epimerase: LPB136_07665.
Step 5: D-Ribulose 5-phosphate <=> D-Ribose 5-phosphate. D-Ribose 5-phosphate <=> D-Ribulose 5-phosphate (R01056, EC 5.3.1.6). Catalysed by ribose 5-phosphate isomerase B: LPB136_10740.

Reaction sequence 2:
Step 1: Phosphoenolpyruvate + CO2 <=> Oxaloacetate. Orthophosphate + Oxaloacetate <=> H2O + Phosphoenolpyruvate + CO2 (R00345, EC 4.1.1.31). Catalysed by phosphoenolpyruvate carboxylase: LPB136_11415.
Step 2: Oxaloacetate <=> (S)-Malate. (S)-Malate + NAD+ <=> Oxaloacetate + NADH + H+ (R00342, EC 1.1.1.37). Catalysed by malate dehydrogenase: LPB136_07150.

Reaction sequence 3 (genes listed for only part of it):
Step 1: CO2 + D-Ribulose 1,5-bisphosphate <=> 3-Phospho-D-glycerate. Reaction R00024.
Step 2: 3-Phospho-D-glycerate <=> 3-Phospho-D-glyceroyl phosphate. ATP + 3-Phospho-D-glycerate <=> ADP + 3-Phospho-D-glyceroyl phosphate (R01512, EC 2.7.2.3). Catalysed by phosphoglycerate kinase: LPB136_11990.
Step 3: 3-Phospho-D-glyceroyl phosphate <=> D-Glyceraldehyde 3-phosphate. D-Glyceraldehyde 3-phosphate + Orthophosphate + NAD+ <=> 3-Phospho-D-glyceroyl phosphate + NADH + H+ (R01061, EC 1.2.1.12). Catalysed by glyceraldehyde 3-phosphate dehydrogenase (phosphorylating): LPB136_01490, LPB136_06000, LPB136_06005.
Step 4: D-Glyceraldehyde 3-phosphate <=> Glycerone phosphate (R01015, EC 5.3.1.1). Catalysed by triosephosphate isomerase (TIM): LPB136_06965.
Step 5: D-Glyceraldehyde 3-phosphate + Glycerone phosphate <=> D-Fructose 1,6-bisphosphate. D-Fructose 1,6-bisphosphate <=> Glycerone phosphate + D-Glyceraldehyde 3-phosphate (R01068, EC 4.1.2.13). Catalysed by fructose-bisphosphate aldolase, class II: LPB136_13020.
Step 6: D-Fructose 1,6-bisphosphate <=> D-Fructose 6-phosphate. D-Fructose 1,6-bisphosphate + H2O <=> D-Fructose 6-phosphate + Orthophosphate (R00762, EC 3.1.3.11). Catalysed by fructose-1,6-bisphosphatase I: LPB136_10165.
Step 7: D-Fructose 6-phosphate + D-Glyceraldehyde 3-phosphate <=> D-Erythrose 4-phosphate + D-Xylulose 5-phosphate. Reaction R01067 (LPB136_03890, LPB136_04110), as in step 1 of reaction sequence 1.
Step 8: D-Erythrose 4-phosphate + Glycerone phosphate <=> Sedoheptulose 1,7-bisphosphate. Sedoheptulose 1,7-bisphosphate <=> Glycerone phosphate + D-Erythrose 4-phosphate (R01829, EC 4.1.2.13). Catalysed by fructose-bisphosphate aldolase, class II: LPB136_13020.
Step 9: From the product of step 7: D-Erythrose 4-phosphate + D-Fructose 6-phosphate <=> Sedoheptulose 7-phosphate + D-Glyceraldehyde 3-phosphate. Reaction R08575 (LPB136_02280), as in step 2 of reaction sequence 1.
Step 10: From the product of step 8: Sedoheptulose 1,7-bisphosphate <=> Sedoheptulose 7-phosphate. Reaction R01845.
Step 11: Sedoheptulose 7-phosphate + D-Glyceraldehyde 3-phosphate <=> D-Ribose 5-phosphate + D-Xylulose 5-phosphate. Reaction R01641 (LPB136_03890, LPB136_04110), as in step 3 of reaction sequence 1.
Step 12: D-Ribose 5-phosphate <=> D-Ribulose 5-phosphate. Reaction R01056 (LPB136_10740), as in step 5 of reaction sequence 1.
Step 13: From the product of step 11: D-Xylulose 5-phosphate <=> D-Ribulose 5-phosphate. Reaction R01529 (LPB136_07665), as in step 4 of reaction sequence 1.
Step 14: D-Ribulose 5-phosphate <=> D-Ribulose 1,5-bisphosphate. Reaction R01523.

Reaction sequence 4 (genes listed for only part of it):
Step 1: beta-D-Glucose 6-phosphate <=> D-Glucono-1,5-lactone 6-phosphate. Reaction R02736 or R10907.
Step 2: D-Glucono-1,5-lactone 6-phosphate <=> 6-Phospho-D-gluconate. Reaction R02035.
Step 3: 6-Phospho-D-gluconate <=> D-Ribulose 5-phosphate. 6-Phospho-D-gluconate + NADP+ <=> D-Ribulose 5-phosphate + CO2 + NADPH + H+ (R01528, EC 1.1.1.44). Catalysed by 6-phosphogluconate dehydrogenase: LPB136_03125. Alternatively: 6-Phospho-D-gluconate + NAD+ <=> D-Ribulose 5-phosphate + CO2 + NADH + H+ (R10221, EC 1.1.1.343). Catalysed by 6-phosphogluconate dehydrogenase: LPB136_03125.
Step 4: D-Ribulose 5-phosphate <=> D-Xylulose 5-phosphate. Reaction R01529 (LPB136_07665), as in step 4 of reaction sequence 1.
Step 5: From the product of step 3: D-Ribulose 5-phosphate <=> D-Ribose 5-phosphate. Reaction R01056 (LPB136_10740), as in step 5 of reaction sequence 1.
Step 6: D-Ribose 5-phosphate + D-Xylulose 5-phosphate <=> Sedoheptulose 7-phosphate + D-Glyceraldehyde 3-phosphate. Reaction R01641 (LPB136_03890, LPB136_04110), as in step 3 of reaction sequence 1.
Step 7: Sedoheptulose 7-phosphate + D-Glyceraldehyde 3-phosphate <=> D-Erythrose 4-phosphate + D-Fructose 6-phosphate. Reaction R08575 (LPB136_02280), as in step 2 of reaction sequence 1.
Step 8: D-Erythrose 4-phosphate + D-Xylulose 5-phosphate <=> D-Fructose 6-phosphate + D-Glyceraldehyde 3-phosphate. Reaction R01067 (LPB136_03890, LPB136_04110), as in step 1 of reaction sequence 1.
Step 9: D-Fructose 6-phosphate <=> alpha-D-Glucose 6-phosphate. alpha-D-Glucose 6-phosphate <=> D-Fructose 6-phosphate (R13199, EC 5.3.1.9). Catalysed by glucose-6-phosphate isomerase: LPB136_09980.
Step 10: alpha-D-Glucose 6-phosphate <=> beta-D-Glucose 6-phosphate (R02739, EC 5.3.1.9). Catalysed by glucose-6-phosphate isomerase: LPB136_09980.

Reaction sequence 5 (genes listed for only part of it):
Step 1: Acetyl-CoA <=> Pyruvate. Reaction R01196 or R10866.
Step 2: Pyruvate <=> Phosphoenolpyruvate. Reaction R00199 or R00206.
Step 3: Phosphoenolpyruvate <=> Oxaloacetate. Reaction R00345 (LPB136_11415), as in step 1 of reaction sequence 2.
- Alternative to steps 2-3: Pyruvate <=> Oxaloacetate. ATP + Pyruvate + HCO3- <=> ADP + Orthophosphate + Oxaloacetate (R00344, EC 6.4.1.1). Catalysed by pyruvate carboxylase: LPB136_07135.
Step 4: Oxaloacetate <=> (S)-Malate. Reaction R00342 (LPB136_07150), as in step 2 of reaction sequence 2.
Step 5: (S)-Malate <=> Fumarate. (S)-Malate <=> Fumarate + H2O (R01082, EC 4.2.1.2). Catalysed by fumarate hydratase, class II: LPB136_01665.
Step 6: Fumarate <=> Succinate. Quinone + Succinate <=> Hydroquinone + Fumarate (R02164, EC 1.3.5.1). Catalysed by succinate dehydrogenase flavoprotein subunit: sdhA (LPB136_11145); succinate dehydrogenase iron-sulfur subunit: LPB136_11140.
Step 7: Succinate <=> Succinyl-CoA. ATP + Succinate + CoA <=> ADP + Orthophosphate + Succinyl-CoA (R00405, EC 6.2.1.5). Catalysed by succinyl-CoA synthetase alpha subunit: LPB136_03325; succinyl-CoA synthetase beta subunit: LPB136_02365.
Step 8: Succinyl-CoA <=> 2-Oxoglutarate. Reaction R01197.
Step 9: 2-Oxoglutarate <=> Isocitrate. Isocitrate + NADP+ <=> 2-Oxoglutarate + CO2 + NADPH + H+ (R00267, EC 1.1.1.42). Catalysed by isocitrate dehydrogenase: LPB136_05730.
Step 10: Isocitrate <=> cis-Aconitate. Isocitrate <=> cis-Aconitate + H2O (R01900, EC 4.2.1.3). Catalysed by aconitate hydratase: LPB136_03215; aconitate hydratase 2 / 2-methylisocitrate dehydratase: LPB136_03210.
Step 11: cis-Aconitate <=> Citrate. Citrate <=> cis-Aconitate + H2O (R01325, EC 4.2.1.3). Catalysed by aconitate hydratase: LPB136_03215; aconitate hydratase 2 / 2-methylisocitrate dehydratase: LPB136_03210.
Step 12: Citrate <=> (3S)-Citryl-CoA. Reaction R01322.
Step 13: (3S)-Citryl-CoA <=> Oxaloacetate + Acetyl-CoA. Reaction R00354.

Reaction sequence 6 (genes listed for only part of it):
Step 1: Glycine <=> L-Serine. 5,10-Methylenetetrahydrofolate + Glycine + H2O <=> Tetrahydrofolate + L-Serine (R00945, EC 2.1.2.1). Catalysed by glycine hydroxymethyltransferase: glyA (LPB136_04015).
Step 2: L-Serine <=> Hydroxypyruvate. L-Serine + Glyoxylate <=> Hydroxypyruvate + Glycine (R00588, EC 2.6.1.45). Catalysed by alanine-glyoxylate transaminase / serine-glyoxylate transaminase / serine-pyruvate transaminase: LPB136_11445.
Step 3: Hydroxypyruvate <=> D-Glycerate. Reaction R01388.
Step 4: D-Glycerate <=> 2-Phospho-D-glycerate. Reaction R08572.
Step 5: 2-Phospho-D-glycerate <=> Phosphoenolpyruvate. 2-Phospho-D-glycerate <=> Phosphoenolpyruvate + H2O (R00658, EC 4.2.1.11). Catalysed by enolase 1/2/3: LPB136_00405.
Step 6: Phosphoenolpyruvate <=> Oxaloacetate. Reaction R00345 (LPB136_11415), as in step 1 of reaction sequence 2.
Step 7: Oxaloacetate <=> (S)-Malate. Reaction R00342 (LPB136_07150), as in step 2 of reaction sequence 2.
Step 8: (S)-Malate <=> L-Malyl-CoA. Reaction R01256.
Step 9: L-Malyl-CoA <=> Glyoxylate. Reaction R00473.
Step 10: Glyoxylate <=> Glycine. Reaction R00588 (LPB136_11445), as in step 2 of reaction sequence 6.

Reaction sequence 7 (genes listed for only part of it):
Step 1: Oxaloacetate + Propanoyl-CoA <=> 2-Methylcitrate. Reaction R00931.
Step 2: 2-Methylcitrate <=> 2-Methyl-trans-aconitate. Reaction R11263.
Step 3: 2-Methyl-trans-aconitate <=> (Z)-But-2-ene-1,2,3-tricarboxylate. Reaction R11264.
Step 4: (Z)-But-2-ene-1,2,3-tricarboxylate <=> (2S,3R)-3-Hydroxybutane-1,2,3-tricarboxylate. (2S,3R)-3-Hydroxybutane-1,2,3-tricarboxylate <=> (Z)-But-2-ene-1,2,3-tricarboxylate + H2O (R04425, EC 4.2.1.99). Catalysed by aconitate hydratase 2 / 2-methylisocitrate dehydratase: LPB136_03210; aconitate hydratase A / 2-methylisocitrate dehydratase: LPB136_03215.
Step 5: (2S,3R)-3-Hydroxybutane-1,2,3-tricarboxylate <=> Succinate. (2S,3R)-3-Hydroxybutane-1,2,3-tricarboxylate <=> Pyruvate + Succinate (R00409, EC 4.1.3.30). Catalysed by isocitrate/methylisocitrate lyase: LPB136_05895.
Step 6: Succinate <=> Fumarate. Reaction R02164 (sdhA, LPB136_11140), as in step 6 of reaction sequence 5.
Step 7: Fumarate <=> (S)-Malate. Reaction R01082 (LPB136_01665), as in step 5 of reaction sequence 5.
Step 8: (S)-Malate <=> Oxaloacetate. Reaction R00342 (LPB136_07150), as in step 2 of reaction sequence 2. Alternatively: (S)-Malate + Quinone <=> Oxaloacetate + Hydroquinone (R00361, EC 1.1.5.4). Catalysed by malate dehydrogenase (quinone): LPB136_03955.

Reaction sequence 8 (genes listed for only part of it):
Step 1: Sulfate <=> Adenylyl sulfate. ATP + Sulfate <=> Diphosphate + Adenylyl sulfate (R00529, EC 2.7.7.4). Catalysed by sulfate adenylyltransferase subunit 1: LPB136_13110; sulfate adenylyltransferase subunit 2: LPB136_13105.
Step 2: Adenylyl sulfate <=> 3'-Phosphoadenylyl sulfate. Reaction R00509.
Step 3: 3'-Phosphoadenylyl sulfate <=> Sulfite. Thioredoxin + 3'-Phosphoadenylyl sulfate <=> Thioredoxin disulfide + Sulfite + Adenosine 3',5'-bisphosphate (R02021, EC 1.8.4.8). Catalysed by phosphoadenosine phosphosulfate reductase: LPB136_13100.
Step 4: Sulfite <=> Hydrogen sulfide. Hydrogen sulfide + 3 NADP+ + 3 H2O <=> Sulfite + 3 NADPH + 3 H+ (R00858, EC 1.8.1.2). Catalysed by sulfite reductase (NADPH) flavoprotein alpha-component: LPB136_05400. Alternatively: Hydrogen sulfide + 6 Oxidized ferredoxin + 3 H2O <=> Sulfite + 6 Reduced ferredoxin + 6 H+ (R00859, EC 1.8.7.1). Catalysed by sulfite reductase (ferredoxin): LPB136_13115.

Further reactions:
- Acetyl-CoA <=> Malonyl-CoA. ATP + Acetyl-CoA + HCO3- <=> ADP + Orthophosphate + Malonyl-CoA (R00742, EC 6.4.1.2). Catalysed by acetyl-CoA carboxylase, biotin carboxylase subunit: LPB136_12400; acetyl-CoA carboxylase carboxyl transferase subunit alpha: LPB136_01120; acetyl-CoA carboxylase carboxyl transferase subunit beta: LPB136_13015.
- (S)-Methylmalonyl-CoA <=> (R)-Methylmalonyl-CoA. (R)-Methylmalonyl-CoA <=> (S)-Methylmalonyl-CoA (R02765, EC 5.1.99.1). Catalysed by methylmalonyl-CoA/ethylmalonyl-CoA epimerase: LPB136_12525.
- (R)-Methylmalonyl-CoA <=> Succinyl-CoA (R00833, EC 5.4.99.2). Catalysed by methylmalonyl-CoA mutase: LPB136_01145, LPB136_01150.
- (S)-3-Hydroxybutanoyl-CoA <=> Acetoacetyl-CoA. (S)-3-Hydroxybutanoyl-CoA + NAD+ <=> Acetoacetyl-CoA + NADH + H+ (R01975, EC 1.1.1.35). Catalysed by 3-hydroxyacyl-CoA dehydrogenase: LPB136_00775.
- Acetoacetyl-CoA <=> Acetyl-CoA. 2 Acetyl-CoA <=> CoA + Acetoacetyl-CoA (R00238, EC 2.3.1.16, 2.3.1.9). Catalysed by acetyl-CoA C-acetyltransferase: LPB136_01365; acetyl-CoA acyltransferase: LPB136_00770.
- 2-Hydroxymuconate semialdehyde <=> 2-Hydroxymuconate. 2-Hydroxymuconate semialdehyde + NAD+ + H2O <=> 2-Hydroxymuconate + NADH + H+ (R02762, EC 1.2.1.85). Catalysed by aminomuconate-semialdehyde/2-hydroxymuconate-6-semialdehyde dehydrogenase: LPB136_00565.
- 2-Hydroxy-5-methyl-cis,cis-muconic semialdehyde <=> 2-Hydroxy-5-methyl-cis,cis-muconate. 2-Hydroxy-5-methyl-cis,cis-muconic semialdehyde + NAD+ + H2O <=> 2-Hydroxy-5-methyl-cis,cis-muconate + NADH + H+ (R05353, EC 1.2.1.85). Catalysed by aminomuconate-semialdehyde/2-hydroxymuconate-6-semialdehyde dehydrogenase: LPB136_00565.
- (2S)-Ethylmalonyl-CoA <=> (2R)-Ethylmalonyl-CoA (R09979, EC 5.1.99.1). Catalysed by methylmalonyl-CoA/ethylmalonyl-CoA epimerase: LPB136_12525.
- Oxaloacetate + Acetyl-CoA <=> Citrate. Citrate + CoA <=> Acetyl-CoA + H2O + Oxaloacetate (R00351, EC 2.3.3.1). Catalysed by citrate synthase: LPB136_00410.
- Isocitrate <=> Oxalosuccinate. Isocitrate + NADP+ <=> Oxalosuccinate + NADPH + H+ (R01899, EC 1.1.1.42). Catalysed by isocitrate dehydrogenase: LPB136_05730.
- Oxalosuccinate <=> 2-Oxoglutarate. Oxalosuccinate <=> 2-Oxoglutarate + CO2 (R00268, EC 1.1.1.42). Catalysed by isocitrate dehydrogenase: LPB136_05730.
- 2-Oxoglutarate <=> L-Glutamate. L-Glutamate + NADP+ + H2O <=> 2-Oxoglutarate + Ammonia + NADPH + H+ (R00248, EC 1.4.1.13, 1.4.1.3, 1.4.1.4). Catalysed by glutamate dehydrogenase (NAD(P)+): LPB136_04505; glutamate dehydrogenase (NADP+): LPB136_11115, LPB136_11125; glutamate synthase (NADPH) large chain: LPB136_11435; glutamate synthase (NADPH) small chain: gltD (LPB136_11440).
- Glutaryl-CoA <=> Crotonoyl-CoA. Glutaryl-CoA + Electron-transferring flavoprotein <=> Crotonoyl-CoA + Reduced electron-transferring flavoprotein + CO2 (R02488, EC 1.3.8.6). Catalysed by glutaryl-CoA dehydrogenase: LPB136_11025.
- L-2-Aminoadipate 6-semialdehyde <=> L-2-Aminoadipate (R13037). Catalysed by L-aminoadipate-semialdehyde dehydrogenase: LPB136_10645.
- Phenylacetyl-CoA <=> 2-(1,2-Epoxy-1,2-dihydrophenyl)acetyl-CoA. Phenylacetyl-CoA + Oxygen + NADPH + H+ <=> 2-(1,2-Epoxy-1,2-dihydrophenyl)acetyl-CoA + H2O + NADP+ (R09838, EC 1.14.13.149). Catalysed by ring-1,2-phenylacetyl-CoA epoxidase subunit PaaE: LPB136_11540.
- (3S)-3-Hydroxyadipyl-CoA <=> 3-Oxoadipyl-CoA. (3S)-3-Hydroxyadipyl-CoA + NAD+ <=> 3-Oxoadipyl-CoA + NADH + H+ (R06941, EC 1.1.1.157). Catalysed by 3-hydroxybutyryl-CoA dehydrogenase: LPB136_05485.
- 3-Oxoadipyl-CoA <=> Succinyl-CoA. Succinyl-CoA + Acetyl-CoA <=> CoA + 3-Oxoadipyl-CoA (R00829, EC 2.3.1.16). Catalysed by acetyl-CoA acyltransferase: LPB136_00770.
- Coenzyme M 7-mercaptoheptanoylthreonine-phosphate heterodisulfide <=> Coenzyme B + Coenzyme M. Coenzyme M 7-mercaptoheptanoylthreonine-phosphate heterodisulfide + Dihydromethanophenazine <=> Coenzyme B + Coenzyme M + Methanophenazine (R04540, EC 1.8.98.1). Catalysed by heterodisulfide reductase subunit D: LPB136_05965.
- Acetate <=> Acetyl-CoA. ATP + Acetate + CoA <=> AMP + Diphosphate + Acetyl-CoA (R00235, EC 6.2.1.1). Catalysed by acetyl-CoA synthetase: LPB136_08870.
- Formate + Tetrahydrofolate <=> 10-Formyltetrahydrofolate. Tetrahydrofolate + Formate + ATP <=> ADP + Orthophosphate + 10-Formyltetrahydrofolate (R00943, EC 6.3.4.3). Catalysed by formate--tetrahydrofolate ligase: LPB136_07155.
- 10-Formyltetrahydrofolate <=> 5,10-Methenyltetrahydrofolate. 5,10-Methenyltetrahydrofolate + H2O <=> 10-Formyltetrahydrofolate + H+ (R01655, EC 3.5.4.9). Catalysed by methylenetetrahydrofolate dehydrogenase (NADP+) / methenyltetrahydrofolate cyclohydrolase: LPB136_02050.
- 5,10-Methenyltetrahydrofolate <=> 5,10-Methylenetetrahydrofolate. 5,10-Methylenetetrahydrofolate + NADP+ <=> 5,10-Methenyltetrahydrofolate + NADPH (R01220, EC 1.5.1.5). Catalysed by methylenetetrahydrofolate dehydrogenase (NADP+) / methenyltetrahydrofolate cyclohydrolase: LPB136_02050.
- 5,10-Methylenetetrahydrofolate <=> 5-Methyltetrahydrofolate. 5-Methyltetrahydrofolate + NAD+ <=> 5,10-Methylenetetrahydrofolate + NADH + H+ (R07168, EC 1.5.1.54). Catalysed by methylenetetrahydrofolate reductase (NADH): LPB136_13165.
- (2R)-3-Sulfolactate <=> 3-Sulfopyruvate. (2R)-3-Sulfolactate + NAD+ <=> 3-Sulfopyruvate + NADH + H+ (R07136, EC 1.1.1.37). Catalysed by malate dehydrogenase: LPB136_07150.
- L-Aspartate <=> 4-Phospho-L-aspartate. ATP + L-Aspartate <=> ADP + 4-Phospho-L-aspartate (R00480, EC 2.7.2.4). Catalysed by aspartate kinase: LPB136_10175; bifunctional aspartokinase / homoserine dehydrogenase 1: LPB136_03270, LPB136_13080.
- 4-Phospho-L-aspartate <=> L-Aspartate 4-semialdehyde. L-Aspartate 4-semialdehyde + Orthophosphate + NADP+ <=> 4-Phospho-L-aspartate + NADPH + H+ (R02291, EC 1.2.1.11). Catalysed by aspartate-semialdehyde dehydrogenase: LPB136_10545.
- 5-Carboxymethyl-2-hydroxymuconate <=> 5-Carboxy-2-oxohept-3-enedioate (R04379, EC 5.3.3.10). Catalysed by 5-carboxymethyl-2-hydroxymuconate isomerase: LPB136_06290.
- 2-Dehydro-3-deoxy-D-gluconate <=> 2-Dehydro-3-deoxy-6-phospho-D-gluconate. ATP + 2-Dehydro-3-deoxy-D-gluconate <=> ADP + 2-Dehydro-3-deoxy-6-phospho-D-gluconate (R01541, EC 2.7.1.45). Catalysed by 2-dehydro-3-deoxygluconokinase: LPB136_01700.
- D-Fructose 6-phosphate <=> D-Fructose 1,6-bisphosphate. ATP + D-Fructose 6-phosphate <=> ADP + D-Fructose 1,6-bisphosphate (R00756, EC 2.7.1.11). Catalysed by 6-phosphofructokinase 1: LPB136_06010.
- Oxaloacetate <=> Phosphoenolpyruvate. ATP + Oxaloacetate <=> ADP + Phosphoenolpyruvate + CO2 (R00341, EC 4.1.1.49). Catalysed by phosphoenolpyruvate carboxykinase (ATP): LPB136_07960.
- (S)-Malate <=> Pyruvate + CO2. (S)-Malate + NADP+ <=> Pyruvate + CO2 + NADPH + H+ (R00216, EC 1.1.1.40). Catalysed by malate dehydrogenase (oxaloacetate-decarboxylating)(NADP+): LPB136_09405.
- Nitrite <=> Nitric oxide. Nitric oxide + H2O + Ferricytochrome c <=> Nitrite + Ferrocytochrome c + H+ (R00783, EC 1.7.2.1). Catalysed by nitrite reductase (NO-forming): LPB136_04180.
- Nitrite <=> Nitric oxide. Nitric oxide + H2O + Oxidized azurin <=> Nitrite + Reduced azurin + H+ (R00785, EC 1.7.2.1). Catalysed by nitrite reductase (NO-forming): LPB136_04180.
- Acetaldehyde <=> Acetate. Acetaldehyde + NAD+ + H2O <=> Acetate + NADH + H+ (R00710, EC 1.2.1.3). Catalysed by aldehyde dehydrogenase (NAD+): LPB136_07800.
- Fumarate + Acetoacetate <=> 4-Fumarylacetoacetate. Acetoacetate + Fumarate <=> 4-Fumarylacetoacetate + H2O (R01364, EC 3.7.1.2). Catalysed by fumarylacetoacetase: LPB136_04020.
- (S)-Malate <=> Glyoxylate. (S)-Malate + CoA <=> Acetyl-CoA + H2O + Glyoxylate (R00472, EC 2.3.3.9). Catalysed by malate synthase: LPB136_05900.
- Pyruvate <=> Phosphoenolpyruvate. ATP + Pyruvate <=> ADP + Phosphoenolpyruvate (R00200, EC 2.7.1.40). Catalysed by pyruvate kinase: LPB136_12145.
- Pyruvate <=> Acetyl-CoA. Pyruvate + CoA + NAD+ <=> Acetyl-CoA + CO2 + NADH + H+ (R00209, EC 1.2.1.104). Catalysed by pyruvate dehydrogenase E1 component subunit alpha: LPB136_06255; pyruvate dehydrogenase E1 component subunit beta: LPB136_12960; dihydrolipoyl dehydrogenase: LPB136_05270, LPB136_08400; pyruvate dehydrogenase E2 component (dihydrolipoyllysine-residue acetyltransferase): LPB136_06260.
- (S)-3-Hydroxybutanoyl-CoA <=> Acetoacetyl-CoA. (S)-3-Hydroxybutanoyl-CoA + NADP+ <=> Acetoacetyl-CoA + NADPH + H+ (R01976, EC 1.1.1.157). Catalysed by 3-hydroxybutyryl-CoA dehydrogenase: LPB136_05485.
- L-Glutamate <=> L-Glutamine. 2 L-Glutamate + NADP+ <=> L-Glutamine + 2-Oxoglutarate + NADPH + H+ (R00114, EC 1.4.1.13). Catalysed by glutamate synthase (NADPH) large chain: LPB136_11435; glutamate synthase (NADPH) small chain: gltD.
- L-Glutamate <=> 2-Oxoglutarate. L-Glutamate + NAD+ + H2O <=> 2-Oxoglutarate + Ammonia + NADH + H+ (R00243, EC 1.4.1.3). Catalysed by glutamate dehydrogenase (NAD(P)+): LPB136_04505.
- 2-Oxoglutarate <=> Succinyl-CoA. 2-Oxoglutarate + CoA + NAD+ <=> Succinyl-CoA + CO2 + NADH + H+ (R08549, EC 1.2.1.105). Catalysed by 2-oxoglutarate dehydrogenase E1 component: LPB136_09870; dihydrolipoyl dehydrogenase: LPB136_05270, LPB136_08400; 2-oxoglutarate dehydrogenase E2 component (dihydrolipoamide succinyltransferase): LPB136_06275, LPB136_09865.
- L-Glutamate <=> L-Glutamyl-tRNA(Glu). tRNA(Glu) + L-Glutamate + ATP <=> L-Glutamyl-tRNA(Glu) + Diphosphate + AMP (R05578, EC 6.1.1.17). Catalysed by glutamyl-tRNA synthetase: LPB136_10830.
- L-Glutamyl-tRNA(Glu) <=> (S)-4-Amino-5-oxopentanoate. L-Glutamyl-tRNA(Glu) + NADPH + H+ <=> (S)-4-Amino-5-oxopentanoate + tRNA(Glu) + NADP+ (R04109, EC 1.2.1.70). Catalysed by glutamyl-tRNA reductase: LPB136_06320.
- (S)-4-Amino-5-oxopentanoate <=> 5-Aminolevulinate. 5-Aminolevulinate <=> (S)-4-Amino-5-oxopentanoate (R02272, EC 5.4.3.8). Catalysed by glutamate-1-semialdehyde 2,1-aminomutase: LPB136_06300.
- 5-Aminolevulinate <=> Porphobilinogen. 2 5-Aminolevulinate <=> Porphobilinogen + 2 H2O (R00036, EC 4.2.1.24). Catalysed by porphobilinogen synthase: LPB136_06310.
- Porphobilinogen <=> Hydroxymethylbilane. 4 Porphobilinogen + H2O <=> Hydroxymethylbilane + 4 Ammonia (R00084, EC 2.5.1.61). Catalysed by hydroxymethylbilane synthase: LPB136_06315.
- Hydroxymethylbilane <=> Uroporphyrinogen III. Hydroxymethylbilane <=> Uroporphyrinogen III + H2O (R03165, EC 4.2.1.75). Catalysed by uroporphyrinogen-III synthase: LPB136_10270.
- Uroporphyrinogen III <=> Precorrin 2. 2 S-Adenosyl-L-methionine + Uroporphyrinogen III <=> 2 S-Adenosyl-L-homocysteine + Precorrin 2 (R03194, EC 2.1.1.107). Catalysed by uroporphyrin-III C-methyltransferase: LPB136_13120.
- Isocitrate <=> Glyoxylate. Isocitrate <=> Succinate + Glyoxylate (R00479, EC 4.1.3.1). Catalysed by isocitrate/methylisocitrate lyase: LPB136_05895.
- 3-Phospho-D-glycerate <=> 3-Phosphonooxypyruvate. 3-Phospho-D-glycerate + NAD+ <=> 3-Phosphonooxypyruvate + NADH + H+ (R01513, EC 1.1.1.95). Catalysed by D-3-phosphoglycerate dehydrogenase / 2-oxoglutarate reductase: LPB136_00535, LPB136_03735, LPB136_11840.
- Glycerone phosphate <=> Methylglyoxal. Glycerone phosphate <=> Methylglyoxal + Orthophosphate (R01016, EC 4.2.3.3). Catalysed by methylglyoxal synthase: LPB136_05995.
- D-Ribose 5-phosphate <=> 5-Phospho-alpha-D-ribose 1-diphosphate. ATP + D-Ribose 5-phosphate <=> AMP + 5-Phospho-alpha-D-ribose 1-diphosphate (R01049, EC 2.7.6.1). Catalysed by ribose-phosphate pyrophosphokinase: LPB136_09910.
- L-Serine <=> O-Acetyl-L-serine. L-Serine + Acetyl-CoA <=> O-Acetyl-L-serine + CoA (R00586, EC 2.3.1.30). Catalysed by serine O-acetyltransferase: LPB136_13140.
- L-Serine <=> 5,10-Methylenetetrahydromethanopterin. L-Serine + 5,6,7,8-Tetrahydromethanopterin <=> 5,10-Methylenetetrahydromethanopterin + Glycine + H2O (R09099, EC 2.1.2.1). Catalysed by glycine hydroxymethyltransferase: glyA.
- 2-Phospho-D-glycerate <=> 3-Phospho-D-glycerate (R01518, EC 5.4.2.12). Catalysed by 2,3-bisphosphoglycerate-independent phosphoglycerate mutase: LPB136_09205.
- alpha-D-Glucose 6-phosphate <=> beta-D-Fructose 6-phosphate (R02740, EC 5.3.1.9). Catalysed by glucose-6-phosphate isomerase: LPB136_09980.
- Homogentisate <=> 4-Maleylacetoacetate. Homogentisate + Oxygen <=> 4-Maleylacetoacetate (R02519, EC 1.13.11.5). Catalysed by homogentisate 1,2-dioxygenase: LPB136_10010.
- L-Aspartate 4-semialdehyde <=> (2S,4S)-4-Hydroxy-2,3,4,5-tetrahydrodipicolinate. L-Aspartate 4-semialdehyde + Pyruvate <=> (2S,4S)-4-Hydroxy-2,3,4,5-tetrahydrodipicolinate + H2O (R10147, EC 4.3.3.7). Catalysed by 4-hydroxy-tetrahydrodipicolinate synthase: LPB136_01520.
- 3-Hydroxypimeloyl-CoA <=> 3-Oxopimeloyl-CoA. 3-Hydroxypimeloyl-CoA + NAD+ <=> 3-Oxopimeloyl-CoA + NADH + H+ (R05305, EC 1.1.1.35). Catalysed by 3-hydroxyacyl-CoA dehydrogenase: LPB136_00775.
- 3-Oxopimeloyl-CoA <=> Glutaryl-CoA. 3-Oxopimeloyl-CoA + CoA <=> Glutaryl-CoA + Acetyl-CoA (R05586, EC 2.3.1.16). Catalysed by acetyl-CoA acyltransferase: LPB136_00770.
- Xanthine <=> Urate. Xanthine + NAD+ + H2O <=> Urate + NADH + H+ (R02103, EC 1.17.1.4). Catalysed by xanthine dehydrogenase small subunit: LPB136_00710; xanthine dehydrogenase large subunit: LPB136_00705.
- Ammonia <=> L-Glutamine. ATP + L-Glutamate + Ammonia <=> ADP + Orthophosphate + L-Glutamine (R00253, EC 6.3.1.2). Catalysed by glutamine synthetase: LPB136_06825.
- Acrylic acid <=> Acrylamide. Acrylic acid + Ammonia <=> Acrylamide + H2O (R05551, EC 3.5.1.4). Catalysed by amidase: LPB136_02335.
- 3'-Phosphoadenylyl sulfate <=> Adenylyl sulfate. 3'-Phosphoadenylyl sulfate + H2O <=> Adenylyl sulfate + Orthophosphate (R00508, EC 3.1.3.7). Catalysed by bifunctional oligoribonuclease and PAP phosphatase NrnA: LPB136_02710.
- Methanethiol <=> Dimethyl sulfide. S-Adenosyl-L-methionine + Methanethiol <=> S-Adenosyl-L-homocysteine + Dimethyl sulfide (R11546, EC 2.1.1.334). Catalysed by methanethiol S-methyltransferase: LPB136_11690.
- Thiosulfate <=> Sulfite. Thiosulfate + Cyanide ion <=> Sulfite + Thiocyanate (R01931, EC 2.8.1.1). Catalysed by thiosulfate/3-mercaptopyruvate sulfurtransferase: LPB136_05535.
- UDP-glucose <=> UDP-glucuronate. UDP-glucose + H2O + 2 NAD+ <=> UDP-glucuronate + 2 NADH + 2 H+ (R00286, EC 1.1.1.22). Catalysed by UDPglucose 6-dehydrogenase: LPB136_06620.
- D-Fructose 1-phosphate <=> Glycerone phosphate. D-Fructose 1-phosphate <=> Glycerone phosphate + D-Glyceraldehyde (R02568, EC 4.1.2.13). Catalysed by fructose-bisphosphate aldolase, class II: LPB136_13020.
- D-Glucose 1-phosphate <=> alpha-D-Glucose. D-Glucose 1-phosphate + H2O <=> alpha-D-Glucose + Orthophosphate (R00947, EC 3.1.3.10). Catalysed by glucose-1-phosphatase: LPB136_01825.
- D-Glucose 1-phosphate <=> alpha-D-Glucose 6-phosphate (R00959, EC 5.4.2.2). Catalysed by phosphoglucomutase: LPB136_02975.
- Butanoyl-CoA <=> Crotonoyl-CoA. Butanoyl-CoA + NAD+ <=> Crotonoyl-CoA + NADH + H+ (R01171, EC 1.3.1.44). Catalysed by enoyl-[acyl-carrier protein] reductase / trans-2-enoyl-CoA reductase (NAD+): LPB136_05580.
- Cholesterol <=> Cholest-4-en-3-one. Cholesterol + Oxygen <=> Cholest-4-en-3-one + Hydrogen peroxide (R01459, EC 1.1.3.6). Catalysed by cholesterol oxidase: LPB136_01235.
- Pyridoxamine <=> Pyridoxal. Pyridoxamine + H2O + Oxygen <=> Pyridoxal + Ammonia + Hydrogen peroxide (R01710, EC 1.4.3.5). Catalysed by pyridoxamine 5'-phosphate oxidase: LPB136_06370.
- Pyridoxine <=> Pyridoxal. Pyridoxine + Oxygen <=> Pyridoxal + Hydrogen peroxide (R01711, EC 1.4.3.5). Catalysed by pyridoxamine 5'-phosphate oxidase: LPB136_06370.
- L-Homoserine <=> O-Phospho-L-homoserine. ATP + L-Homoserine <=> ADP + O-Phospho-L-homoserine (R01771, EC 2.7.1.39). Catalysed by homoserine kinase: LPB136_03265.
- O-Phospho-L-homoserine <=> L-Threonine. O-Phospho-L-homoserine + H2O <=> L-Threonine + Orthophosphate (R01466, EC 4.2.3.1). Catalysed by threonine synthase: LPB136_03260.
- L-Threonine <=> Glycine. L-Threonine <=> Glycine + Acetaldehyde (R00751, EC 4.1.2.48). Catalysed by threonine aldolase: LPB136_01580.
- L-Homoserine <=> L-Aspartate 4-semialdehyde. L-Homoserine + NAD+ <=> L-Aspartate 4-semialdehyde + NADH + H+ (R01773, EC 1.1.1.3). Catalysed by bifunctional aspartokinase / homoserine dehydrogenase 1: LPB136_03270, LPB136_13080.
- L-Homoserine <=> L-Aspartate 4-semialdehyde. L-Homoserine + NADP+ <=> L-Aspartate 4-semialdehyde + NADPH + H+ (R01775, EC 1.1.1.3). Catalysed by bifunctional aspartokinase / homoserine dehydrogenase 1: LPB136_03270, LPB136_13080.
- LL-2,6-Diaminoheptanedioate <=> meso-2,6-Diaminoheptanedioate (R02735, EC 5.1.1.7). Catalysed by diaminopimelate epimerase: LPB136_01480.
- meso-2,6-Diaminoheptanedioate <=> L-Lysine. meso-2,6-Diaminoheptanedioate <=> L-Lysine + CO2 (R00451, EC 4.1.1.20). Catalysed by diaminopimelate decarboxylase: LPB136_03925.
- D-Allose 6-phosphate <=> D-Allulose 6-phosphate (R09030, EC 5.3.1.6). Catalysed by ribose 5-phosphate isomerase B: LPB136_10740.
- 3-Hydroxy-3-(4-methylpent-3-en-1-yl)glutaryl-CoA <=> 7-Methyl-3-oxo-6-octenoyl-CoA. 3-Hydroxy-3-(4-methylpent-3-en-1-yl)glutaryl-CoA <=> 7-Methyl-3-oxo-6-octenoyl-CoA + Acetate (R08090, EC 4.1.3.4). Catalysed by hydroxymethylglutaryl-CoA lyase: LPB136_03045.
- 7-Methyl-3-oxo-6-octenoyl-CoA <=> 5-Methylhex-4-enoyl-CoA + Acetyl-CoA. 7-Methyl-3-oxo-6-octenoyl-CoA + CoA <=> 5-Methylhex-4-enoyl-CoA + Acetyl-CoA (R08091, EC 2.3.1.16). Catalysed by acetyl-CoA acyltransferase: LPB136_00770.
- 5-Methyl-3-oxo-4-hexenoyl-CoA <=> 3-Methylcrotonyl-CoA. 5-Methyl-3-oxo-4-hexenoyl-CoA + CoA <=> 3-Methylcrotonyl-CoA + Acetyl-CoA (R08095, EC 2.3.1.16). Catalysed by acetyl-CoA acyltransferase: LPB136_00770.
- O-Phospho-L-serine <=> 3-Phosphonooxypyruvate. O-Phospho-L-serine + 2-Oxoglutarate <=> 3-Phosphonooxypyruvate + L-Glutamate (R04173, EC 2.6.1.52). Catalysed by phosphoserine aminotransferase: LPB136_03725.
- 2,3,4,5-Tetrahydrodipicolinate <=> (2S,4S)-4-Hydroxy-2,3,4,5-tetrahydrodipicolinate. 2,3,4,5-Tetrahydrodipicolinate + NAD+ + H2O <=> (2S,4S)-4-Hydroxy-2,3,4,5-tetrahydrodipicolinate + NADH + H+ (R04198, EC 1.17.1.8). Catalysed by 4-hydroxy-tetrahydrodipicolinate reductase: LPB136_00995.
- 2,3,4,5-Tetrahydrodipicolinate <=> (2S,4S)-4-Hydroxy-2,3,4,5-tetrahydrodipicolinate. 2,3,4,5-Tetrahydrodipicolinate + NADP+ + H2O <=> (2S,4S)-4-Hydroxy-2,3,4,5-tetrahydrodipicolinate + NADPH + H+ (R04199, EC 1.17.1.8). Catalysed by 4-hydroxy-tetrahydrodipicolinate reductase: LPB136_00995.
- 2,3,4,5-Tetrahydrodipicolinate <=> N-Succinyl-2-L-amino-6-oxoheptanedioate. Succinyl-CoA + 2,3,4,5-Tetrahydrodipicolinate + H2O <=> CoA + N-Succinyl-2-L-amino-6-oxoheptanedioate (R04365, EC 2.3.1.117). Catalysed by 2,3,4,5-tetrahydropyridine-2,6-dicarboxylate N-succinyltransferase: LPB136_02945.
- N-Succinyl-LL-2,6-diaminoheptanedioate <=> N-Succinyl-2-L-amino-6-oxoheptanedioate. N-Succinyl-LL-2,6-diaminoheptanedioate + 2-Oxoglutarate <=> N-Succinyl-2-L-amino-6-oxoheptanedioate + L-Glutamate (R04475, EC 2.6.1.17). Catalysed by acetylornithine/N-succinyldiaminopimelate aminotransferase: LPB136_04195, LPB136_11470.
- Chloroacetaldehyde <=> Chloroacetic acid. Chloroacetaldehyde + NAD+ + H2O <=> Chloroacetic acid + NADH + H+ (R05286, EC 1.2.1.3). Catalysed by aldehyde dehydrogenase (NAD+): LPB136_07800.
- trans-3-Chloroallyl aldehyde <=> trans-3-Chloroacrylic acid. trans-3-Chloroallyl aldehyde + H2O <=> trans-3-Chloroacrylic acid + 2 H+ (R05237, EC 1.2.1.3). Catalysed by aldehyde dehydrogenase (NAD+): LPB136_07800.
- cis-3-Chloroallyl aldehyde <=> cis-3-Chloroacrylic acid. cis-3-Chloroallyl aldehyde + H2O <=> cis-3-Chloroacrylic acid + 2 H+ (R05238, EC 1.2.1.3). Catalysed by aldehyde dehydrogenase (NAD+): LPB136_07800.
- Benzoylacetyl-CoA <=> Benzoyl-CoA. Benzoylacetyl-CoA + CoA <=> Benzoyl-CoA + Acetyl-CoA (R05506, EC 2.3.1.16). Catalysed by acetyl-CoA acyltransferase: LPB136_00770.
- 2-Phenylacetamide <=> Phenylacetic acid. 2-Phenylacetamide + H2O <=> Phenylacetic acid + Ammonia (R02540, EC 3.5.1.4). Catalysed by amidase: LPB136_02335.
- Phenylacetonitrile <=> Phenylacetic acid. Phenylacetonitrile + 2 H2O <=> Phenylacetic acid + Ammonia (R07855, EC 3.5.5.1). Catalysed by nitrilase: LPB136_08275.
- Benzonitrile <=> Benzoate. Benzonitrile + 2 H2O <=> Benzoate + Ammonia (R05591, EC 3.5.5.1). Catalysed by nitrilase: LPB136_08275.
- Benzamide <=> Benzoate. Benzamide + H2O <=> Benzoate + Ammonia (R05590, EC 3.5.1.4). Catalysed by amidase: LPB136_02335.
- Trinitrotoluene <=> 4-Hydroxylamino-2,6-dinitrotoluene. Trinitrotoluene + 2 NADPH + 2 H+ <=> 4-Hydroxylamino-2,6-dinitrotoluene + 2 NADP+ + H2O (R08014, EC 1.-.-.-). Catalysed by nitroreductase / dihydropteridine reductase: LPB136_03580.
- Trinitrotoluene <=> 4-Hydroxylamino-2,6-dinitrotoluene. Trinitrotoluene + 2 NADH + 2 H+ <=> 4-Hydroxylamino-2,6-dinitrotoluene + 2 NAD+ + H2O (R08017, EC 1.-.-.-). Catalysed by nitroreductase / dihydropteridine reductase: LPB136_03580.
- Trinitrotoluene <=> 2-Hydroxylamino-4,6-dinitrotoluene. Trinitrotoluene + 2 NADH + 2 H+ <=> 2-Hydroxylamino-4,6-dinitrotoluene + 2 NAD+ + H2O (R08042, EC 1.-.-.-). Catalysed by nitroreductase / dihydropteridine reductase: LPB136_03580.
- 3,24-Dioxocholest-4-en-26-oyl-CoA <=> 3-Oxochol-4-en-24-oyl-CoA. 3,24-Dioxocholest-4-en-26-oyl-CoA + CoA <=> 3-Oxochol-4-en-24-oyl-CoA + Propanoyl-CoA (R13467, EC 2.3.1.16). Catalysed by acetyl-CoA acyltransferase: LPB136_00770.
- 3,22-Dioxochol-4-en-24-oyl-CoA <=> 3-Oxopregnene-20-carboxyl-CoA. 3,22-Dioxochol-4-en-24-oyl-CoA + CoA <=> 3-Oxopregnene-20-carboxyl-CoA + Acetyl-CoA (R13471, EC 2.3.1.16). Catalysed by acetyl-CoA acyltransferase: LPB136_00770.
- 3-[(3aS,4S,5R,7aS)-5-Hydroxy-7a-methyl-1-oxooctahydro-1H-inden-4-yl]-3-oxopropanoyl-CoA <=> (3aS,4S,5R,7aS)-5-Hydroxy-7a-methyl-1-oxooctahydro-1H-indene-4-carboxyl-CoA + Acetyl-CoA. 3-[(3aS,4S,5R,7aS)-5-Hydroxy-7a-methyl-1-oxooctahydro-1H-inden-4-yl]-3-oxopropanoyl-CoA + CoA <=> (3aS,4S,5R,7aS)-5-Hydroxy-7a-methyl-1-oxooctahydro-1H-indene-4-carboxyl-CoA + Acetyl-CoA (R13479, EC 2.3.1.16). Catalysed by acetyl-CoA acyltransferase: LPB136_00770.
- 9-Carboxy-6-methyl-3,7-dioxononanoyl-CoA <=> 7-Carboxy-4-methyl-5-oxoheptanoyl-CoA. 9-Carboxy-6-methyl-3,7-dioxononanoyl-CoA + CoA <=> 7-Carboxy-4-methyl-5-oxoheptanoyl-CoA + Acetyl-CoA (R13483, EC 2.3.1.16). Catalysed by acetyl-CoA acyltransferase: LPB136_00770.

The pathway described above: Microbial metabolism in diverse environments - Tenacibaculum todarodis
KEGG pathway ten01120
Class: Pathway map

Modules complete in this genome:
- Pentose phosphate pathway, non-oxidative phase, fructose-6P => ribose-5P (M00007)
- CAM (Crassulacean acid metabolism), dark (M00168)
